A KEGG organism pathway
Organism: Encephalitozoon cuniculi (Eukaryotes > Fungi > Fungi incertae sedis > Microsporidia) (part 1 of 2)
The steps and any description are KEGG's general ones. This genome's genes are matched to them by orthology.

## Reaction sequence 1
1) alpha-D-Glucose <=> alpha-D-Glucose 6-phosphate. ATP + alpha-D-Glucose <=> ADP + alpha-D-Glucose 6-phosphate (R01786, EC 2.7.1.1). Catalysed by hexokinase: ECU11_1540.
2) alpha-D-Glucose 6-phosphate <=> D-Fructose 6-phosphate (R13199, EC 5.3.1.9). Catalysed by glucose-6-phosphate isomerase: ECU05_0650.
3) D-Fructose 6-phosphate <=> D-Fructose 1,6-bisphosphate. ATP + D-Fructose 6-phosphate <=> ADP + D-Fructose 1,6-bisphosphate (R00756, EC 2.7.1.11). Catalysed by 6-phosphofructokinase 1: ECU03_0680.
4) D-Fructose 1,6-bisphosphate <=> Glycerone phosphate + D-Glyceraldehyde 3-phosphate (R01068, EC 4.1.2.13). Catalysed by fructose-bisphosphate aldolase, class I: ECU01_0240.
5) Glycerone phosphate <=> D-Glyceraldehyde 3-phosphate. D-Glyceraldehyde 3-phosphate <=> Glycerone phosphate (R01015, EC 5.3.1.1). Catalysed by triosephosphate isomerase (TIM): ECU11_0230.
6) D-Glyceraldehyde 3-phosphate <=> 3-Phospho-D-glyceroyl phosphate. D-Glyceraldehyde 3-phosphate + Orthophosphate + NAD+ <=> 3-Phospho-D-glyceroyl phosphate + NADH + H+ (R01061, EC 1.2.1.12). Catalysed by glyceraldehyde 3-phosphate dehydrogenase (phosphorylating): ECU07_0800.
7) 3-Phospho-D-glyceroyl phosphate <=> 3-Phospho-D-glycerate. ATP + 3-Phospho-D-glycerate <=> ADP + 3-Phospho-D-glyceroyl phosphate (R01512, EC 2.7.2.3). Catalysed by phosphoglycerate kinase: ECU05_0320.
8) 3-Phospho-D-glycerate <=> 2-Phospho-D-glycerate. 2-Phospho-D-glycerate <=> 3-Phospho-D-glycerate (R01518, EC 5.4.2.12). Catalysed by 2,3-bisphosphoglycerate-independent phosphoglycerate mutase: ECU10_1060.
9) 2-Phospho-D-glycerate <=> Phosphoenolpyruvate. 2-Phospho-D-glycerate <=> Phosphoenolpyruvate + H2O (R00658, EC 4.2.1.11). Catalysed by enolase 1/2/3: ECU10_1690.
10) Phosphoenolpyruvate <=> Pyruvate. ATP + Pyruvate <=> ADP + Phosphoenolpyruvate (R00200, EC 2.7.1.40). Catalysed by pyruvate kinase: ECU09_0640.

## Reaction sequence 2
1) ADP <=> dADP. dADP + Thioredoxin disulfide + H2O <=> Thioredoxin + ADP (R02017, EC 1.17.4.1). Catalysed by ribonucleoside-diphosphate reductase subunit M1: ECU10_0920; ribonucleoside-diphosphate reductase subunit M2: ECU06_0730.
2) dADP <=> dATP. ATP + dADP <=> ADP + dATP (R01137, EC 2.7.4.6). Catalysed by nucleoside-diphosphate kinase: ECU06_1530.
3) New starting compound: GDP <=> dGDP. dGDP + Thioredoxin disulfide + H2O <=> GDP + Thioredoxin (R02019, EC 1.17.4.1). Catalysed by ribonucleoside-diphosphate reductase subunit M1: ECU10_0920; ribonucleoside-diphosphate reductase subunit M2: ECU06_0730.
4) dGDP <=> dGTP. ATP + dGDP <=> ADP + dGTP (R01857, EC 2.7.4.6). Catalysed by nucleoside-diphosphate kinase: ECU06_1530.
5) New starting compound: CDP <=> dCDP. dCDP + Thioredoxin disulfide + H2O <=> Thioredoxin + CDP (R02024, EC 1.17.4.1). Catalysed by ribonucleoside-diphosphate reductase subunit M1: ECU10_0920; ribonucleoside-diphosphate reductase subunit M2: ECU06_0730.
6) dCDP <=> dCTP. ATP + dCDP <=> ADP + dCTP (R02326, EC 2.7.4.6). Catalysed by nucleoside-diphosphate kinase: ECU06_1530.
7) New starting compound: UDP <=> dUDP. dUDP + Thioredoxin disulfide + H2O <=> Thioredoxin + UDP (R02018, EC 1.17.4.1). Catalysed by ribonucleoside-diphosphate reductase subunit M1: ECU10_0920; ribonucleoside-diphosphate reductase subunit M2: ECU06_0730.
8) dUDP <=> dUTP. ATP + dUDP <=> ADP + dUTP (R02331, EC 2.7.4.6). Catalysed by nucleoside-diphosphate kinase: ECU06_1530.

## Reaction sequence 3
1) beta-D-Glucose 6-phosphate <=> D-Glucono-1,5-lactone 6-phosphate. beta-D-Glucose 6-phosphate + NADP+ <=> D-Glucono-1,5-lactone 6-phosphate + NADPH + H+ (R02736, EC 1.1.1.363, 1.1.1.49). Catalysed by glucose-6-phosphate 1-dehydrogenase: ECU08_1850. Alternatively: beta-D-Glucose 6-phosphate + NAD+ <=> D-Glucono-1,5-lactone 6-phosphate + NADH + H+ (R10907, EC 1.1.1.363). Catalysed by glucose-6-phosphate 1-dehydrogenase: ECU08_1850.
2) D-Glucono-1,5-lactone 6-phosphate <=> 6-Phospho-D-gluconate. D-Glucono-1,5-lactone 6-phosphate + H2O <=> 6-Phospho-D-gluconate (R02035, EC 3.1.1.31). Catalysed by 6-phosphogluconolactonase: ECU04_0730.
3) 6-Phospho-D-gluconate <=> D-Ribulose 5-phosphate. 6-Phospho-D-gluconate + NADP+ <=> D-Ribulose 5-phosphate + CO2 + NADPH + H+ (R01528, EC 1.1.1.44). Catalysed by 6-phosphogluconate dehydrogenase: ECU05_0860. Alternatively: 6-Phospho-D-gluconate + NAD+ <=> D-Ribulose 5-phosphate + CO2 + NADH + H+ (R10221, EC 1.1.1.343). Catalysed by 6-phosphogluconate dehydrogenase: ECU05_0860.

## Reaction sequence 4
1) alpha-D-Glucose <=> alpha-D-Glucose 6-phosphate. Reaction R01786 (ECU11_1540), as in step 1 of reaction sequence 1.
2) alpha-D-Glucose 6-phosphate <=> D-Glucose 1-phosphate. D-Glucose 1-phosphate <=> alpha-D-Glucose 6-phosphate (R00959, EC 5.4.2.2). Catalysed by phosphoglucomutase / phosphopentomutase: ECU03_0340.
3) D-Glucose 1-phosphate <=> UDP-glucose. UTP + D-Glucose 1-phosphate <=> Diphosphate + UDP-glucose (R00289, EC 2.7.7.9). Catalysed by UTP--glucose-1-phosphate uridylyltransferase: ECU03_0280.

## Reaction sequence 5
1) D-Mannose <=> D-Mannose 6-phosphate. ATP + D-Mannose <=> ADP + D-Mannose 6-phosphate (R01326, EC 2.7.1.1). Catalysed by hexokinase: ECU11_1540.
2) D-Mannose 6-phosphate <=> D-Mannose 1-phosphate (R01818, EC 5.4.2.8). Catalysed by phosphomannomutase: ECU05_0260.
3) D-Mannose 1-phosphate <=> GDP-mannose. GTP + D-Mannose 1-phosphate <=> Diphosphate + GDP-mannose (R00885, EC 2.7.7.13). Catalysed by mannose-1-phosphate guanylyltransferase: ECU11_0690.

## Reaction sequence 6 (genes listed for only part of it)
1) beta-D-Glucose 6-phosphate <=> D-Glucono-1,5-lactone 6-phosphate. Reaction R02736 (ECU08_1850), as in step 1 of reaction sequence 3. Alternatively: Reaction R10907 (ECU08_1850), as in step 1 of reaction sequence 3.
2) D-Glucono-1,5-lactone 6-phosphate <=> 6-Phospho-D-gluconate. Reaction R02035 (ECU04_0730), as in step 2 of reaction sequence 3.
3) 6-Phospho-D-gluconate <=> D-Ribulose 5-phosphate. Reaction R01528 (ECU05_0860), as in step 3 of reaction sequence 3. Alternatively: Reaction R10221 (ECU05_0860), as in step 3 of reaction sequence 3.
4) D-Ribulose 5-phosphate <=> D-Xylulose 5-phosphate (R01529, EC 5.1.3.1). Catalysed by ribulose-phosphate 3-epimerase: ECU06_1040.
5) From the product of step 3: D-Ribulose 5-phosphate <=> D-Ribose 5-phosphate. D-Ribose 5-phosphate <=> D-Ribulose 5-phosphate (R01056, EC 5.3.1.6). Catalysed by ribose 5-phosphate isomerase A: ECU10_0180.
6) D-Ribose 5-phosphate + D-Xylulose 5-phosphate <=> Sedoheptulose 7-phosphate + D-Glyceraldehyde 3-phosphate. Sedoheptulose 7-phosphate + D-Glyceraldehyde 3-phosphate <=> D-Ribose 5-phosphate + D-Xylulose 5-phosphate (R01641, EC 2.2.1.1). Catalysed by transketolase: ECU06_0120.
7) Sedoheptulose 7-phosphate + D-Glyceraldehyde 3-phosphate <=> D-Erythrose 4-phosphate + D-Fructose 6-phosphate. Reaction R08575. No gene is listed for this step.
8) D-Erythrose 4-phosphate + D-Xylulose 5-phosphate <=> D-Fructose 6-phosphate + D-Glyceraldehyde 3-phosphate. D-Fructose 6-phosphate + D-Glyceraldehyde 3-phosphate <=> D-Erythrose 4-phosphate + D-Xylulose 5-phosphate (R01067, EC 2.2.1.1). Catalysed by transketolase: ECU06_0120.
9) D-Fructose 6-phosphate <=> alpha-D-Glucose 6-phosphate. Reaction R13199 (ECU05_0650), as in step 2 of reaction sequence 1.
10) alpha-D-Glucose 6-phosphate <=> beta-D-Glucose 6-phosphate (R02739, EC 5.3.1.9). Catalysed by glucose-6-phosphate isomerase: ECU05_0650.

## Reaction sequence 7 (genes listed for only part of it)
1) Acetyl-CoA <=> Acetoacetyl-CoA. 2 Acetyl-CoA <=> CoA + Acetoacetyl-CoA (R00238, EC 2.3.1.16). Catalysed by acetyl-CoA acyltransferase 1: ECU06_0940.
2) Acetoacetyl-CoA + Acetyl-CoA <=> (S)-3-Hydroxy-3-methylglutaryl-CoA. (S)-3-Hydroxy-3-methylglutaryl-CoA + CoA <=> Acetyl-CoA + H2O + Acetoacetyl-CoA (R01978, EC 2.3.3.10). Catalysed by hydroxymethylglutaryl-CoA synthase: ECU10_0510.
3) (S)-3-Hydroxy-3-methylglutaryl-CoA <=> (R)-Mevalonate. (R)-Mevalonate + CoA + 2 NADP+ <=> (S)-3-Hydroxy-3-methylglutaryl-CoA + 2 NADPH + 2 H+ (R02082, EC 1.1.1.34). Catalysed by hydroxymethylglutaryl-CoA reductase (NADPH): ECU10_1720.
4) (R)-Mevalonate <=> (R)-5-Phosphomevalonate. ATP + (R)-Mevalonate <=> ADP + (R)-5-Phosphomevalonate (R02245, EC 2.7.1.36). Catalysed by mevalonate kinase: ECU09_1780.
5) (R)-5-Phosphomevalonate <=> (R)-5-Diphosphomevalonate. Reaction R03245. No gene is listed for this step.
6) (R)-5-Diphosphomevalonate <=> Isopentenyl diphosphate. ATP + (R)-5-Diphosphomevalonate <=> ADP + Orthophosphate + Isopentenyl diphosphate + CO2 (R01121, EC 4.1.1.33). Catalysed by diphosphomevalonate decarboxylase: ECU06_0490.
7) Isopentenyl diphosphate <=> Dimethylallyl diphosphate (R01123, EC 5.3.3.2). Catalysed by isopentenyl-diphosphate Delta-isomerase: ECU02_0230.

## Reaction sequence 8 (genes listed for only part of it)
1) UDP <=> dUDP. Reaction R02018 (ECU10_0920, ECU06_0730), as in step 7 of reaction sequence 2.
2) dUDP <=> dUTP. Reaction R02331 (ECU06_1530), as in step 8 of reaction sequence 2.
3) dUTP <=> dUMP. dUTP + H2O <=> dUMP + Diphosphate (R02100, EC 3.6.1.23). Catalysed by dUTP diphosphatase: ECU06_0430.
4) dUMP <=> dTMP. Reaction R02101 or R06613. No gene is listed for this step.
5) dTMP <=> dTDP. ATP + dTMP <=> ADP + dTDP (R02094, EC 2.7.4.9). Catalysed by dTMP kinase: ECU04_1220.
6) dTDP <=> dTTP. ATP + dTDP <=> ADP + dTTP (R02093, EC 2.7.4.6). Catalysed by nucleoside-diphosphate kinase: ECU06_1530.

## Reaction sequence 9 (genes listed for only part of it)
1) UMP <=> UDP. Reaction R00158. No gene is listed for this step.
2) UDP <=> UTP. ATP + UDP <=> ADP + UTP (R00156, EC 2.7.4.6). Catalysed by nucleoside-diphosphate kinase: ECU06_1530.
3) UTP <=> CTP. ATP + UTP + Ammonia <=> ADP + Orthophosphate + CTP (R00571, EC 6.3.4.2). Catalysed by CTP synthase: ECU11_0480, ECU11_0880. Alternatively: ATP + UTP + L-Glutamine + H2O <=> ADP + Orthophosphate + CTP + L-Glutamate (R00573, EC 6.3.4.2). Catalysed by CTP synthase: ECU11_0480, ECU11_0880.
4) CTP <=> CDP. ATP + CDP <=> ADP + CTP (R00570, EC 2.7.4.6). Catalysed by nucleoside-diphosphate kinase: ECU06_1530.

## Reaction sequence 10 (genes listed for only part of it)
1) Palmitoyl-CoA <=> 3-Dehydrosphinganine. Palmitoyl-CoA + L-Serine <=> 3-Dehydrosphinganine + CoA + CO2 (R01281, EC 2.3.1.50). Catalysed by serine palmitoyltransferase: ECU02_0860, ECU05_0730.
2) 3-Dehydrosphinganine <=> Sphinganine. Sphinganine + NADP+ <=> 3-Dehydrosphinganine + NADPH + H+ (R02978, EC 1.1.1.102). Catalysed by 3-dehydrosphinganine reductase: ECU11_1070.
3) Sphinganine <=> Dihydroceramide. Acyl-CoA + Sphinganine <=> CoA + Dihydroceramide (R06517, EC 2.3.1.291). Catalysed by sphingoid base N-palmitoyltransferase: ECU08_1350.
4) Dihydroceramide <=> N-Acylsphingosine. Reaction R06519. No gene is listed for this step.
5) N-Acylsphingosine <=> Sphingosine. Reaction R01494. No gene is listed for this step.

## Reaction sequence 11 (genes listed for only part of it)
1) D-Fructose 6-phosphate <=> D-Glucosamine 6-phosphate. L-Glutamine + D-Fructose 6-phosphate <=> L-Glutamate + D-Glucosamine 6-phosphate (R00768, EC 2.6.1.16). Catalysed by glutamine---fructose-6-phosphate transaminase (isomerizing): ECU07_1280.
2) D-Glucosamine 6-phosphate <=> N-Acetyl-D-glucosamine 6-phosphate. Acetyl-CoA + D-Glucosamine 6-phosphate <=> CoA + N-Acetyl-D-glucosamine 6-phosphate (R02058, EC 2.3.1.4). Catalysed by glucosamine-phosphate N-acetyltransferase: ECU07_1760.
3) N-Acetyl-D-glucosamine 6-phosphate <=> N-Acetyl-alpha-D-glucosamine 1-phosphate (R08193, EC 5.4.2.3). Catalysed by phosphoacetylglucosamine mutase: ECU01_0650.
4) N-Acetyl-alpha-D-glucosamine 1-phosphate <=> UDP-N-acetyl-alpha-D-glucosamine. Reaction R00416. No gene is listed for this step.

## Reaction sequence 12 (genes listed for only part of it)
1) Dimethylallyl diphosphate + Isopentenyl diphosphate <=> Geranyl diphosphate. Dimethylallyl diphosphate + Isopentenyl diphosphate <=> Diphosphate + Geranyl diphosphate (R01658, EC 2.5.1.1). Catalysed by farnesyl diphosphate synthase: ECU11_1810.
2) Geranyl diphosphate + Isopentenyl diphosphate <=> trans,trans-Farnesyl diphosphate. Geranyl diphosphate + Isopentenyl diphosphate <=> Diphosphate + trans,trans-Farnesyl diphosphate (R02003, EC 2.5.1.10). Catalysed by farnesyl diphosphate synthase: ECU11_1810.
3) trans,trans-Farnesyl diphosphate + Isopentenyl diphosphate <=> Geranylgeranyl diphosphate. Reaction R02061. No gene is listed for this step.

## Reaction sequence 13 (genes listed for only part of it)
1) IMP <=> N6-(1,2-Dicarboxyethyl)-AMP. Reaction R01135. No gene is listed for this step.
2) N6-(1,2-Dicarboxyethyl)-AMP <=> AMP. Reaction R01083. No gene is listed for this step.
3) AMP <=> ADP. ATP + AMP <=> 2 ADP (R00127, EC 2.7.4.3). Catalysed by adenylate kinase: ECU06_0650; adenylate kinase: ECU10_0960.
4) ADP <=> ATP. ATP + NDP <=> ADP + Nucleoside triphosphate (R00331, EC 2.7.4.6). Catalysed by nucleoside-diphosphate kinase: ECU06_1530.

## Reaction sequence 14 (genes listed for only part of it)
1) IMP <=> Xanthosine 5'-phosphate. Reaction R01130. No gene is listed for this step.
2) Xanthosine 5'-phosphate <=> GMP. Reaction R01230 or R01231. No gene is listed for this step.
3) GMP <=> GDP. ATP + GMP <=> ADP + GDP (R00332, EC 2.7.4.8). Catalysed by guanylate kinase: ECU01_1220.
4) GDP <=> GTP. ATP + GDP <=> ADP + GTP (R00330, EC 2.7.4.6). Catalysed by nucleoside-diphosphate kinase: ECU06_1530.

## Reaction sequence 15 (genes listed for only part of it)
1) 1-Phosphatidyl-D-myo-inositol <=> 1-Phosphatidyl-1D-myo-inositol 4-phosphate. ATP + 1-Phosphatidyl-D-myo-inositol <=> ADP + 1-Phosphatidyl-1D-myo-inositol 4-phosphate (R03361, EC 2.7.1.67). Catalysed by phosphatidylinositol 4-kinase A: ECU11_0450; phosphatidylinositol 4-kinase B: ECU03_1100.
2) 1-Phosphatidyl-1D-myo-inositol 4-phosphate <=> 1-Phosphatidyl-D-myo-inositol 4,5-bisphosphate. ATP + 1-Phosphatidyl-1D-myo-inositol 4-phosphate <=> ADP + 1-Phosphatidyl-D-myo-inositol 4,5-bisphosphate (R03469, EC 2.7.1.68). Catalysed by 1-phosphatidylinositol-4-phosphate 5-kinase: ECU03_0330.
3) 1-Phosphatidyl-D-myo-inositol 4,5-bisphosphate <=> D-myo-Inositol 1,4,5-trisphosphate. Reaction R03435. No gene is listed for this step.
4) D-myo-Inositol 1,4,5-trisphosphate <=> 1D-myo-Inositol 1,3,4,5-tetrakisphosphate. Reaction R03433. No gene is listed for this step.

## Reaction sequence 16 (genes listed for only part of it)
1) sn-Glycerol 3-phosphate <=> 1-Acyl-sn-glycerol 3-phosphate. Reaction R00851. No gene is listed for this step.
2) 1-Acyl-sn-glycerol 3-phosphate <=> Phosphatidate. Reaction R02241. No gene is listed for this step.
3) Phosphatidate <=> 1,2-Diacyl-sn-glycerol. Phosphatidate + H2O <=> 1,2-Diacyl-sn-glycerol + Orthophosphate (R02239, EC 3.1.3.4). Catalysed by phosphatidate phosphatase LPIN: ECU02_0200.
4) 1,2-Diacyl-sn-glycerol <=> Triacylglycerol. Triacylglycerol + CoA <=> 1,2-Diacyl-sn-glycerol + Acyl-CoA (R02251, EC 2.3.1.20). Catalysed by diacylglycerol O-acyltransferase 1: ECU10_0300.

## Reaction sequence 17 (genes listed for only part of it)
1) Ethanolamine <=> Ethanolamine phosphate. Reaction R01468. No gene is listed for this step.
2) Ethanolamine phosphate <=> CDP-ethanolamine. CTP + Ethanolamine phosphate <=> Diphosphate + CDP-ethanolamine (R02038, EC 2.7.7.14). Catalysed by ethanolamine-phosphate cytidylyltransferase: ECU11_0870.
3) CDP-ethanolamine <=> Phosphatidylethanolamine. CDP-ethanolamine + 1,2-Diacyl-sn-glycerol <=> CMP + Phosphatidylethanolamine (R02057, EC 2.7.8.1). Catalysed by ethanolaminephosphotransferase: ECU11_0620.

## Further reactions
3-Oxopalmitoyl-CoA <=> Tetradecanoyl-CoA + Acetyl-CoA. Tetradecanoyl-CoA + Acetyl-CoA <=> CoA + 3-Oxopalmitoyl-CoA (R03991, EC 2.3.1.16). Catalysed by acetyl-CoA acyltransferase 1: ECU06_0940.
3-Oxotetradecanoyl-CoA <=> Lauroyl-CoA + Acetyl-CoA. Lauroyl-CoA + Acetyl-CoA <=> CoA + 3-Oxotetradecanoyl-CoA (R03858, EC 2.3.1.16). Catalysed by acetyl-CoA acyltransferase 1: ECU06_0940.
3-Oxododecanoyl-CoA <=> Decanoyl-CoA + Acetyl-CoA. Decanoyl-CoA + Acetyl-CoA <=> CoA + 3-Oxododecanoyl-CoA (R04742, EC 2.3.1.16). Catalysed by acetyl-CoA acyltransferase 1: ECU06_0940.
3-Oxodecanoyl-CoA <=> Octanoyl-CoA + Acetyl-CoA. Octanoyl-CoA + Acetyl-CoA <=> CoA + 3-Oxodecanoyl-CoA (R03778, EC 2.3.1.16). Catalysed by acetyl-CoA acyltransferase 1: ECU06_0940.
3-Oxooctanoyl-CoA <=> Hexanoyl-CoA + Acetyl-CoA. Hexanoyl-CoA + Acetyl-CoA <=> CoA + 3-Oxooctanoyl-CoA (R04747, EC 2.3.1.16). Catalysed by acetyl-CoA acyltransferase 1: ECU06_0940.
3-Oxohexanoyl-CoA <=> Butanoyl-CoA + Acetyl-CoA. Acetyl-CoA + Butanoyl-CoA <=> CoA + 3-Oxohexanoyl-CoA (R01177, EC 2.3.1.16). Catalysed by acetyl-CoA acyltransferase 1: ECU06_0940.
3-Oxo-OPC8-CoA <=> OPC6-CoA. OPC6-CoA + Acetyl-CoA <=> CoA + 3-Oxo-OPC8-CoA (R07891, EC 2.3.1.16). Catalysed by acetyl-CoA acyltransferase 1: ECU06_0940.
3-Oxo-OPC6-CoA <=> OPC4-CoA. OPC4-CoA + Acetyl-CoA <=> CoA + 3-Oxo-OPC6-CoA (R07895, EC 2.3.1.16). Catalysed by acetyl-CoA acyltransferase 1: ECU06_0940.
3-Oxo-OPC4-CoA <=> (+)-7-Isojasmonic acid CoA. (+)-7-Isojasmonic acid CoA + Acetyl-CoA <=> CoA + 3-Oxo-OPC4-CoA (R07899, EC 2.3.1.16). Catalysed by acetyl-CoA acyltransferase 1: ECU06_0940.
D-Erythrose 4-phosphate + Glycerone phosphate <=> Sedoheptulose 1,7-bisphosphate. Sedoheptulose 1,7-bisphosphate <=> Glycerone phosphate + D-Erythrose 4-phosphate (R01829, EC 4.1.2.13). Catalysed by fructose-bisphosphate aldolase, class I: ECU01_0240.
Dihydrofolate <=> Tetrahydrofolate. Tetrahydrofolate + NAD+ <=> Dihydrofolate + NADH + H+ (R00936, EC 1.5.1.3). Catalysed by dihydrofolate reductase: ECU01_0170, ECU01_1450, ECU08_0080.
Dihydrofolate <=> Tetrahydrofolate. Tetrahydrofolate + NADP+ <=> Dihydrofolate + NADPH + H+ (R00939, EC 1.5.1.3). Catalysed by dihydrofolate reductase: ECU01_0170, ECU01_1450, ECU08_0080.
Dolichyl phosphate D-mannose + [Protein]-L-serine <=> (Man)1 (Ser/Thr)1. Dolichyl phosphate D-mannose + [Protein]-L-serine <=> Dolichyl phosphate + G13027 (R07620, EC 2.4.1.109). Catalysed by dolichyl-phosphate-mannose-protein mannosyltransferase: ECU02_1300.
Glycine <=> L-Serine. 5,10-Methylenetetrahydrofolate + Glycine + H2O <=> Tetrahydrofolate + L-Serine (R00945, EC 2.1.2.1). Catalysed by glycine hydroxymethyltransferase: ECU01_0190, ECU01_1420.
L-Glutamate <=> L-Glutamyl-tRNA(Glu). tRNA(Glu) + L-Glutamate + ATP <=> L-Glutamyl-tRNA(Glu) + Diphosphate + AMP (R05578, EC 6.1.1.17). Catalysed by glutamyl-tRNA synthetase: ECU02_1210.
1-Phosphatidyl-D-myo-inositol <=> (GlcNAc)1 (Ino-P)1. UDP-N-acetyl-D-glucosamine + 1-Phosphatidyl-D-myo-inositol <=> UDP + G00143 (R05916, EC 2.4.1.198). Catalysed by phosphatidylinositol N-acetylglucosaminyltransferase subunit A: ECU09_1210; phosphatidylinositol N-acetylglucosaminyltransferase subunit C: ECU03_1250.
(GlcNAc)1 (Ino-P)1 <=> (GlcN)1 (Ino-P)1. G00143 + H2O <=> G00144 + Acetate (R05917, EC 3.5.1.89). Catalysed by N-acetylglucosaminylphosphatidylinositol deacetylase: ECU08_0300.
(GlcN)1 (Ino(acyl)-P)1 (Man)1 <=> (GlcN)1 (Ino(acyl)-P)1 (Man)2. G00146 + Dolichyl phosphate D-mannose <=> G13128 + Dolichyl phosphate (R12350, EC 2.4.1.-). Catalysed by GPI mannosyltransferase 2: ECU09_0560.
(6Z,9Z,12Z,15Z,18Z,21Z)-3-Oxotetracosahexaenoyl-CoA => (4Z,7Z,10Z,13Z,16Z,19Z)-Docosahexaenoyl-CoA. (4Z,7Z,10Z,13Z,16Z,19Z)-Docosahexaenoyl-CoA + Acetyl-CoA <=> CoA + (6Z,9Z,12Z,15Z,18Z,21Z)-3-Oxotetracosahexaenoyl-CoA (R07937, EC 2.3.1.16). Catalysed by acetyl-CoA acyltransferase 1: ECU06_0940.

Name of this pathway: Metabolic pathways - Encephalitozoon cuniculi
KEGG pathway ecu01100
Class: Pathway map
